One subsystem of SRR9220065.asm1 (Gibbons-Lab/2021_microbiome_course_data), a genome-scale metabolic model of an organism or community that the file does not name: 12 reactions and 19 genes.
The model file names no subsystems; reactions are grouped by the subsystem or pathway that their identifiers have in BiGG, VMH, KEGG or MetaCyc, so a group may be only a fragment of its pathway.

1. Methylcrotonoyl-CoA carboxylase, EC 6.4.1.4
   3-Methylbut-2-enoyl-CoA + ATP + Bicarbonate -> 3-Methylglutaconyl-CoA + ADP + H+ + Phosphate  (cytosol)
   Genes: k141_252_25

2. Methylglutaconyl-CoA hydratase, EC 4.2.1.18
   3-Methylglutaconyl-CoA + H2O <-> Hydroxymethylglutaryl CoA  (cytosol)
   Genes: k141_160_153 or k141_493_121

3. MCTC_1
   3-Methylbut-2-enoyl-CoA + ATP + Bicarbonate -> 3-Methylglutaconyl-CoA + ADP + Phosphate + H+  (cytosol)
   Genes: k141_65_54

4. 2-oxoisovalerate dehydrogenase (acylating; 4-methyl-2-oxopentaoate), EC 1.2.1.25
   4-Methyl-2-oxopentanoate + CoA + NAD+ <-> CO2 + Isovaleryl-CoA + NADH  (cytosol)
   Genes: (k141_338_77 and k141_338_78) or (k141_338_78 and k141_361_187) or (k141_361_187 and k141_760_23)

5. 2-oxoisovalerate dehydrogenase (acylating; 3-methyl-2-oxobutanoate), EC 1.2.1.25
   3-Methyl-2-oxobutanoate + CoA + NAD+ -> CO2 + Isobutyryl-CoA + NADH  (cytosol)
   Genes: (k141_338_77 and k141_338_78) or (k141_338_78 and k141_361_187) or (k141_361_187 and k141_760_23)

6. R02661
   FAD + Isobutyryl-CoA <-> 2-Methylprop-2-enoyl-CoA + FADH2  (cytosol)
   Genes: k141_598_13

7. 3-hydroxyacyl-CoA dehydratase (3-hydroxyisobutyryl-CoA) (mitochondria), EC 4.2.1.17
   2-Methylprop-2-enoyl-CoA + H2O -> (S)-3-Hydroxyisobutyryl-CoA  (cytosol)
   Genes: k141_160_152 or k141_160_153 or k141_733_574

8. 2-oxoisovalerate dehydrogenase (acylating; 3-methyl-2-oxopentanoate), EC 1.2.1.25
   (S)-3-Methyl-2-oxopentanoate + CoA + NAD+ -> 2-Methylbutanoyl-CoA + CO2 + NADH  (cytosol)
   Genes: (k141_338_77 and k141_338_78) or (k141_338_78 and k141_361_187) or (k141_361_187 and k141_760_23)

9. 2-oxoisovalerate dehydrogenase (acylating; 3-methyl-2-oxopentanoate), EC 1.3.99.3
   2-Methylbutanoyl-CoA + FAD -> Trans-2-Methylbut-2-enoyl-CoA + FADH2  (cytosol)
   Genes: k141_598_13

10. 2 Methylprop 2 enoyl CoA  2 Methylbut 2 enoyl CoA, EC 4.2.1.17
   Trans-2-Methylbut-2-enoyl-CoA + H2O -> (S)-3-Hydroxy-2-methylbutyryl-CoA  (cytosol)
   Genes: k141_160_152 or k141_160_153 or k141_733_574

11. 3 hydroxyacyl CoA dehydrogenase  2 Methylacetoacetyl CoA, EC 1.1.1.178, 1.1.1.35
   (S)-3-Hydroxy-2-methylbutyryl-CoA + NAD+ <-> 2-Methyl-3-acetoacetyl-CoA + H+ + NADH  (cytosol)
   Genes: k141_160_154 or k141_65_69 or k141_692_103 or k141_797_307

12. 2-Methylacetyl-CoA thiolase, EC 2.3.1.16, 2.3.1.9
   2-Methyl-3-acetoacetyl-CoA + CoA -> Acetyl-CoA + Propanoyl-CoA  (cytosol)
   Genes: k141_160_156 or k141_65_68 or k141_733_539 or k141_733_649

Genes: k141_598_13, k141_160_152, k141_160_153, k141_733_574, k141_160_154, k141_65_69, k141_692_103, k141_797_307, k141_160_156, k141_65_68, k141_733_539, k141_733_649, k141_252_25, k141_65_54, k141_493_121, k141_338_77, k141_338_78, k141_361_187, k141_760_23

Subsystem: Valine, leucine and isoleucine degradation